m9-EX_glc__D_e10.0-EX_o2_e0.0Context_Model (extrevaro/e-merlin): Oxidative Phosphorylation
Organism: Escherichia coli str. K-12 substr. MG1655
27 reactions and 57 genes.
The model file names no subsystems; reactions are grouped by the subsystem or pathway that their identifiers have in BiGG, VMH, KEGG or MetaCyc, so a group may be only a fragment of its pathway.

1. ATP synthase (four protons for one ATP) (periplasm) (ATPS4rpp), EC 3.6.3.14
   ADP C10H12N5O10P2 [cytosol] + 4 H+ [periplasm] + Phosphate [cytosol] <-> ATP C10H12N5O13P3 [cytosol] + H2O [cytosol] + 3 H+ [cytosol]
   Genes: (atpC and atpD and atpG and atpA and atpH and atpF and atpE and atpB) or (atpC and atpD and atpG and atpA and atpH and atpF and atpE and atpB and atpI)

2. Carnitine-CoA Ligase (CRNCAL2)
   ATP C10H12N5O13P3 + Coenzyme A + L-Carnitine -> ADP C10H12N5O10P2 + L-Carnitinyl-CoA + Phosphate  (cytosol)
   Genes: caiC

3. D-Carnitine-CoA Ligase (CRNDCAL2)
   ATP C10H12N5O13P3 + Coenzyme A + D-Carnitine -> ADP C10H12N5O10P2 + D-carnitinyl-CoA + Phosphate  (cytosol)
   Genes: caiC

4. Cytochrome oxidase bd (ubiquinol-8: 2 protons) (periplasm) (CYTBDpp)
   2 H+ [cytosol] + 0.5 O2 [cytosol] + Ubiquinol-8 [cytosol] -> H2O [cytosol] + 2 H+ [periplasm] + Ubiquinone-8 [cytosol]
   Genes: (cydA and cydB) or (appC and appB)

5. Crotonobetaine-CoA Ligase (CTBTCAL2)
   ATP C10H12N5O13P3 + Coenzyme A + Crotonobetaine -> ADP C10H12N5O10P2 + Crotonobetainyl-CoA + Phosphate  (cytosol)
   Genes: caiC

6. Formate dehydrogenase (quinone-8) (periplasm) (FDH4pp)
   Formate [periplasm] + 2 H+ [cytosol] + Ubiquinone-8 [cytosol] -> CO2 [periplasm] + H+ [periplasm] + Ubiquinol-8 [cytosol]
   Genes: (fdnG and fdnH and fdnI) or (fdoI and fdoH and fdoG)

7. Hydrogenase (ubiquinone-8: 2 protons) (periplasm) (HYD1pp)
   Hydrogen [cytosol] + 2 H+ [cytosol] + Ubiquinone-8 [cytosol] -> 2 H+ [periplasm] + Ubiquinol-8 [cytosol]
   Genes: (hyaA and hyaB and hyaC) or (hybC and hybB and hybA and hybO) or (hycG and hycF and hycE and hycD and hycC and hycB)

8. L-Lactate dehydrogenase (ubiquinone) (L_LACD2), EC 1.1.2.3
   L-Lactate + Ubiquinone-8 -> Pyruvate + Ubiquinol-8  (cytosol)
   Genes: lldD or (ykgE and ykgF and ykgG)

9. NADPH Quinone Reductase (Ubiquinone-8) (NADPHQR2)
   H+ + Nicotinamide adenine dinucleotide phosphate - reduced + Ubiquinone-8 -> Nicotinamide adenine dinucleotide phosphate + Ubiquinol-8  (cytosol)
   Genes: mdaB

10. Nitrate reductase (Ubiquinol-8) (periplasm) (NO3R1pp)
   2 H+ [cytosol] + Nitrate [cytosol] + Ubiquinol-8 [cytosol] -> H2O [cytosol] + 2 H+ [periplasm] + Nitrite [cytosol] + Ubiquinone-8 [cytosol]
   Genes: (narG and narH and narJ and narI) or (narV and narW and narY and narZ)

11. Nitrite Reductase (NADH) (NTRIR2x), EC 1.7.1.15, 1.7.1.4
   5 H+ + 3 Nicotinamide adenine dinucleotide - reduced + Nitrite -> 2 H2O + 3 Nicotinamide adenine dinucleotide + Ammonium  (cytosol)
   Genes: nirB and nirD

12. Polyphosphate kinase (PPK2)
   ATP C10H12N5O13P3 + Diphosphate <-> ADP C10H12N5O10P2 + Inorganic triphosphate  (cytosol)
   Genes: ppk

13. Polyphosphate kinase (PPK)
   ATP C10H12N5O13P3 + Phosphate <-> ADP C10H12N5O10P2 + Diphosphate  (cytosol)
   Genes: ppk

14. Quinol monooxygenase (Ubiquinol-8) (QMO2)
   2 O2 + Ubiquinol-8 -> 2 H+ + 2 Superoxide anion + Ubiquinone-8  (cytosol)
   Genes: ygiN

15. Cytochrome oxidase bd (menaquinol-8: 2 protons) (periplasm) (CYTBD2pp)
   2 H+ [cytosol] + Menaquinol 8 [cytosol] + 0.5 O2 [cytosol] -> H2O [cytosol] + 2 H+ [periplasm] + Menaquinone 8 [cytosol]
   Genes: appC and appB

16. Formate Dehydrogenase (menaquinone-8) (periplasm) (FDH5pp)
   Formate [periplasm] + 2 H+ [cytosol] + Menaquinone 8 [cytosol] -> CO2 [periplasm] + H+ [periplasm] + Menaquinol 8 [cytosol]
   Genes: (fdnG and fdnH and fdnI) or (fdoI and fdoH and fdoG)

17. Dimethyl sulfoxide reductase (Menaquinol 8) (DMSOR1)
   Dimethyl sulfoxide + Menaquinol 8 -> Dimethyl sulfide + H2O + Menaquinone 8  (cytosol)
   Genes: (dmsA and dmsB and dmsC) or (ynfE and ynfF and ynfG and ynfH)

18. Hydrogenase (menaquinone8: 2 protons) (periplasm) (HYD2pp)
   Hydrogen [cytosol] + 2 H+ [cytosol] + Menaquinone 8 [cytosol] -> 2 H+ [periplasm] + Menaquinol 8 [cytosol]
   Genes: (hyaA and hyaB and hyaC) or (hybC and hybB and hybA and hybO)

19. Nitrate reductase (Menaquinol-8) (periplasm) (NO3R2pp)
   2 H+ [cytosol] + Menaquinol 8 [cytosol] + Nitrate [cytosol] -> H2O [cytosol] + 2 H+ [periplasm] + Menaquinone 8 [cytosol] + Nitrite [cytosol]
   Genes: (narG and narH and narJ and narI) or (narV and narW and narY and narZ)

20. L-Lactate dehydrogenase (menaquinone) (L_LACD3), EC 1.1.2.3
   L-Lactate + Menaquinone 8 -> Menaquinol 8 + Pyruvate  (cytosol)
   Genes: lldD or (ykgE and ykgF and ykgG)

21. Quinol monooxygenase (menaquinol 8) (QMO3)
   Menaquinol 8 + 2 O2 -> 2 H+ + Menaquinone 8 + 2 Superoxide anion  (cytosol)
   Genes: ygiN

22. NADPH Quinone Reductase (Menaquinone-8) (NADPHQR3)
   H+ + Menaquinone 8 + Nicotinamide adenine dinucleotide phosphate - reduced -> Menaquinol 8 + Nicotinamide adenine dinucleotide phosphate  (cytosol)
   Genes: mdaB

23. Trimethylamine N-oxide reductase (menaquinol 8) (TMAOR1)
   H+ + Menaquinol 8 + Trimethylamine N-oxide -> H2O + Menaquinone 8 + Trimethylamine  (cytosol)
   Genes: (dmsA and dmsB and dmsC) or (ynfE and ynfF and ynfG and ynfH)

24. Dimethyl sulfoxide reductase (Demethylmenaquinol 8) (DMSOR2)
   2-Demethylmenaquinol 8 + Dimethyl sulfoxide -> 2-Demethylmenaquinone 8 + Dimethyl sulfide + H2O  (cytosol)
   Genes: dmsA and dmsB and dmsC

25. Hydrogenase (Demethylmenaquinone-8: 2 protons) (periplasm) (HYD3pp), EC 1.18.99.1
   2-Demethylmenaquinone 8 [cytosol] + Hydrogen [cytosol] + 2 H+ [cytosol] -> 2-Demethylmenaquinol 8 [cytosol] + 2 H+ [periplasm]
   Genes: (hyaA and hyaB and hyaC) or (hybC and hybB and hybA and hybO)

26. Trimethylamine N-oxide reductase (demethylmenaquinol 8) (TMAOR2)
   2-Demethylmenaquinol 8 + H+ + Trimethylamine N-oxide -> 2-Demethylmenaquinone 8 + H2O + Trimethylamine  (cytosol)
   Genes: dmsA and dmsB and dmsC

27. NADPH Quinone Reductase (2-Demethylmenaquinone-8) (NADPHQR4)
   2-Demethylmenaquinone 8 + H+ + Nicotinamide adenine dinucleotide phosphate - reduced -> 2-Demethylmenaquinol 8 + Nicotinamide adenine dinucleotide phosphate  (cytosol)
   Genes: mdaB